One subsystem of Hyphomicrobium-nitrativorans (paromita98/RECONSTRUCTION-OF-GENOME-SCALE-METABOLIC-MODEL), a genome-scale metabolic model of Hyphomicrobium nitrativorans: 4 reactions and 6 genes.

1. (R)-Methylmalonyl-CoA CoA-carbonylmutase, EC 5.4.99.2
   L-methylmalonyl-CoA ⇌ Succinyl-CoA  (cytosol)
   Genes: NC_022997_1_3119867_3121738 and (NC_022997_1_3121833_3123974 or NC_022997_1_3638738_3640666)

2. Propanoyl-CoA:carbon-dioxide ligase (ADP-forming), EC 6.4.1.3
   ATP + H2CO3 + Propionyl-CoA → H+ + ADP + Phosphate + D-methylmalonyl-CoA  (cytosol)
   Genes: NC_022997_1_1811331_1813340 and NC_022997_1_221908_220376

3. Methylmalonyl-CoA epimerase, EC 5.1.99.1
   L-methylmalonyl-CoA ⇌ D-methylmalonyl-CoA  (cytosol)
   Genes: NC_022997_1_3320912_3320514

4. butanoyl-CoA:carbon-dioxide ligase (ADP-forming), EC 6.4.1.3
   4 H+ + ATP + H2CO3 + Butyryl-CoA → ADP + Phosphate + Ethylmalonyl-CoA  (cytosol)
   Genes: NC_022997_1_1811331_1813340 and NC_022997_1_221908_220376

Subsystem: propanoyl CoA degradation I